One subsystem of EMBL GEMs Catonella morbi ATCC 51271, a genome-scale metabolic model of Catonella morbi ATCC 51271: 16 reactions and 18 genes.
The model file names no subsystems; reactions are grouped by the subsystem or pathway that their identifiers have in BiGG, VMH, KEGG or MetaCyc, so a group may be only a fragment of its pathway.

1. 3-deoxy-D-arabino-heptulosonate 7-phosphate synthetase, EC 2.5.1.54
   D-Erythrose 4-phosphate + H2O + Phosphoenolpyruvate -> 2-Dehydro-3-deoxy-D-arabino-heptonate 7-phosphate + Phosphate  (cytosol)
   Genes: WP_023354271.1

2. 3-dehydroquinate synthase, EC 4.2.3.4
   2-Dehydro-3-deoxy-D-arabino-heptonate 7-phosphate -> 3-Dehydroquinate + Phosphate  (cytosol)
   Genes: WP_023353016.1 or WP_035039414.1

3. 3-dehydroquinate dehydratase, irreversible, EC 4.2.1.10
   3-Dehydroquinate -> 3-Dehydroshikimate + H2O  (cytosol)
   Genes: WP_023353494.1

4. Shikimate dehydrogenase, EC 1.1.1.282
   3-Dehydroshikimate + H+ + NADPH <-> NADP+ + Shikimate  (cytosol)
   Genes: WP_084295322.1

5. Shikimate kinase, EC 2.7.1.71
   ATP + Shikimate -> ADP + H+ + Shikimate 5-phosphate  (cytosol)
   Genes: WP_023354288.1 or WP_023354862.1 or WP_035039414.1

6. 3-phosphoshikimate 1-carboxyvinyltransferase, EC 2.5.1.19
   Phosphoenolpyruvate + Shikimate 5-phosphate <-> 5-O-(1-Carboxyvinyl)-3-phosphoshikimate + Phosphate  (cytosol)
   Genes: WP_023355080.1

7. Chorismate synthase, EC 4.2.3.5
   5-O-(1-Carboxyvinyl)-3-phosphoshikimate -> Chorismate + Phosphate  (cytosol)
   Genes: WP_023353313.1

8. Chorismate mutase, EC 5.4.99.5
   Chorismate -> Prephenate  (cytosol)
   Genes: WP_023355567.1 or WP_023355658.1

9. Prephenate dehydrogenase, EC 1.3.1.12
   NAD+ + Prephenate -> 3-(4-Hydroxyphenyl)pyruvate + CO2 + NADH  (cytosol)
   Genes: WP_023353223.1

10. Tyrosine transaminase, EC 2.6.1.1, 2.6.1.5, 2.6.1.57
   2-Oxoglutarate + L-Tyrosine <-> 3-(4-Hydroxyphenyl)pyruvate + L-Glutamate  (cytosol)
   Genes: WP_023353258.1 or WP_023353879.1 or WP_023354882.1 or WP_035039809.1

11. Phenylalanine transaminase, EC 2.6.1.9
   2-Oxoglutarate + L-Phenylalanine <-> L-Glutamate + Phenylpyruvate  (cytosol)
   Genes: WP_023353258.1 or WP_023353746.1 or WP_023353879.1 or WP_023354882.1 or WP_035039809.1

12. Prephenate dehydratase, EC 4.2.1.91
   H+ + Prephenate -> CO2 + H2O + Phenylpyruvate  (cytosol)
   Genes: WP_023355658.1

13. Quinate dehydrogenase, EC 1.1.1.282
   NAD+ + Quinate <-> 3-Dehydroquinate + 2 H+ + NADH  (cytosol)
   Genes: WP_084295322.1

14. Indolepyruvate ferredoxin oxidoreductase
   CoA + Indolepyruvate + Ferredoxin (oxidized form 4:2) <-> CO2 + H+ + Ferredoxin (reduced form 4:2) + S-2-(indol-3-yl)acetyl-CoA  (cytosol)

15. Tryptophanase (L-tryptophan), EC 4.1.99.1
   H2O + L-Tryptophan <-> Indole + Ammonium + Pyruvate  (cytosol)

16. Tryptophan synthase (indole), EC 4.2.1.20
   Indole + L-Serine -> H2O + L-Tryptophan  (cytosol)
   Genes: WP_023353600.1

Genes: WP_023355567.1, WP_023355658.1, WP_023353313.1, WP_023354271.1, WP_023353016.1, WP_035039414.1, WP_023353494.1, WP_023353258.1, WP_023353746.1, WP_023353879.1, WP_023354882.1, WP_035039809.1, WP_023353223.1, WP_023355080.1, WP_084295322.1, WP_023354288.1, WP_023354862.1, WP_023353600.1

Subsystem: Tyrosine, Tryptophan, and Phenylalanine Metabolism